bin15_IDBA_re-assembly_contigs.fa_assembly.RAST.mdl (vicru93/Community-scale-metabolic-modelling-in-AD): Exchange and demand reactions
Organism: an organism or community that the file does not name
62 reactions.

Boundary reactions, extracellular space, both ways: Fe-enterochlin; Choline; L-Glutamine; L-methionine R-oxide; Cl-; Hg2+; Riboflavin; Cu2+; Cd2+; H2; Sulfate; Pyruvate; L-Serine; L-Tryptophan; Sulfite; Glycerone; L-Threonine; Acetaldehyde; L-Methionine; Acetate; Formate; H2O; L-Homoserine; Enterobactin; Folate; GSH; Chorismate; CO2; 4-Hydroxybenzoate; D-Glucose; fe3; D-Lactate; Mg; Glycine; Tetrathionate; H2S2O3; 5-Aminolevulinate; Na+; S-Adenosyl-L-methionine; Zn2+; Pb; AMP; NADP; Mn2+; Fumarate; Co2+; CoA; GMP; Isocitrate; Thiamin; L-Methionine S-oxide; L-Tyrosine; NH3; L-Malate; Phosphate; Ca2+; H2S; H+; K+; D-Methionine.

Boundary reactions, cytosol, leaves the system: glycogen(n-1); Biomass.